One subsystem of AGORA2 Escherichia coli DEC4A, a genome-scale metabolic model of Escherichia coli DEC4A, version 2.01: 10 reactions and 13 genes.

- L-alanine + H+ + Pimeloyl-CoA <-> 8-Amino-7-oxononanoate + CO2 + CoA in the cytosol. 8-amino-7-oxononanoate synthase (EC 2.3.1.47), no gene assigned.
- 8-Amino-7-oxononanoate + S-Adenosyl-L-methionine <-> S-Adenosyl-4-methylthio-2-oxobutanoate + 7,8-Diaminononanoate in the cytosol. adenosylmethionine-8-amino-7-oxononanoate transaminase (EC 2.6.1.62), encoded by 868149.3.736.peg.
- ATP + CO2 + 7,8-Diaminononanoate -> ADP + Dethiobiotin + 3 H+ + phosphate in the cytosol. dethiobiotin synthase (EC 6.3.3.3), encoded by 868149.3.2103.peg or 868149.3.740.peg.
- S-Adenosyl-L-methionine + Dethiobiotin + Sulfur -> Biotin + 5-Deoxyadenosine + H+ + L-methionine in the cytosol. Biotin synthase (EC 2.8.1.6), encoded by 868149.3.737.peg.
- Biotin amide + H2O <-> Biotin + Ammonium in the cytosol. Biotin-amide amidohydrolase, encoded by BD60_RS03230 or WP_001301638.1.
- d-biotin d-sulfoxide + H+ + NADH -> Biotin + H2O + NAD+ in the cytosol. Biotin sulfoxide reductase (EC 1.-.-.-), encoded by BD60_RS05550 or WP_001303714.1.
- d-biotin d-sulfoxide + H+ + NADPH -> Biotin + H2O + NADP+ in the cytosol. Biotin sulfoxide reductase (EC 1.-.-.-), encoded by WP_001303714.1 or BD60_RS05550.
- Holocarboxylase (biotin covalent bound to Lys residue of apoC) + ATP + Bicarbonate -> ADP + Carboxybiotin-carboxyl-carrier protein + H+ + phosphate in the cytosol. biotin-carboxyl-carrier-protein:carbon-dioxide ligase (ADP-forming), encoded by (BD60_RS06860 and unknown gene and BD60_RS03145 and BD60_RS06855) or WP_000815575.1.
- Biocytin + H2O -> Biotin + L-lysine in the cytosol. Biotinidase (Biotin) (EC 3.5.1.12), encoded by BD60_RS03230 or WP_001301638.1.
- S-Adenosyl-L-methionine + Malonyl-CoA -> S-Adenosyl-L-homocysteine + Malonyl-CoA methyl ester in the cytosol. Malonyl-CoA methyltransferase BioC (EC 2.1.1.197), encoded by 868149.3.739_2.peg.

Genes: 868149.3.736.peg, BD60_RS03230, WP_001301638.1, BD60_RS05550, WP_001303714.1, BD60_RS06860, BD60_RS03145, BD60_RS06855, WP_000815575.1, 868149.3.737.peg, 868149.3.2103.peg, 868149.3.740.peg, 868149.3.739_2.peg

Subsystem: Biotin metabolism